One subsystem of 357244.4 (emmamglass/PATHGENN), a genome-scale metabolic model of Orientia tsutsugamushi str. Boryong: 5 reactions and 4 genes.
The model file names no subsystems; reactions are grouped by the subsystem or pathway that their identifiers have in BiGG, VMH, KEGG or MetaCyc, so a group may be only a fragment of its pathway.
Gene identifiers with a prefix, such as ots:OTBS_1220, appear to be sequence matches in KEGG and can belong to other species.

1. Rxnbwi-19.X, EC 2.7.1.23
   ATP + NAD <=> NADP + ADP + H+  (cytosol)
   Genes: ots:OTBS_1220

2. Quinolinate Synthase, EC 2.5.1.72
   Iminoaspartate + Glycerone-phosphate => Quinolinate + 2 H2O + Phosphate + H+  (cytosol)
   Genes: saga:M5M_19155

3. Nicotinamide-D-ribonucleotide amidohydrolase, EC 3.5.1.42
   Nicotinamide ribonucleotide + H2O <=> Nicotinate ribonucleotide + NH3  (cytosol)
   Genes: ots:OTBS_0341

4. Nicotinate D-ribonucleotide phosphohydrolase, EC 3.1.3.5
   H2O + Nicotinate ribonucleotide => Nicotinate D-ribonucleoside + Phosphate  (cytosol)
   Genes: hip:CGSHiEE_04680

5. Nicotinamide ribonucleotide phosphohydrolase, EC 3.1.3.5
   H2O + Nicotinamide ribonucleotide <=> N-Ribosylnicotinamide + Phosphate  (cytosol)
   Genes: hip:CGSHiEE_04680

Genes: ots:OTBS_1220, saga:M5M_19155, ots:OTBS_0341, hip:CGSHiEE_04680

Subsystem: Nicotinate and nicotinamide metabolism